# Cardiolipin Biosynthesis CL(8:0/12:0/i-20:0/23:0) (SMP0227488)

Organism: Homo sapiens
Category: Metabolite Pathway / Metabolic

## Summary
Cardiolipin (CL) is an important component of the inner mitochondrial membrane where it constitutes about 20% of the total lipid composition. It is essential for the optimal function of numerous enzymes that are involved in mitochondrial energy metabolism (Wikipedia). Cardiolipin biosynthesis occurs mainly in the mitochondria, but there also exists an alternative synthesis route for CDP-diacylglycerol that takes place in the endoplasmic reticulum. This second route may supplement this pathway. All membrane-localized enzymes are coloured dark green in the image. First, dihydroxyacetone phosphate (or glycerone phosphate) from glycolysis is used by the cytosolic enzyme glycerol-3-phosphate dehydrogenase [NAD(+)] to synthesize sn-glycerol 3-phosphate. Second, the mitochondrial outer membrane enzyme glycerol-3-phosphate acyltransferase esterifies an acyl-group to the sn-1 position of sn-glycerol 3-phosphate to form 1-acyl-sn-glycerol 3-phosphate (lysophosphatidic acid or LPA). Third, the enzyme 1-acyl-sn-glycerol-3-phosphate acyltransferase converts LPA into phosphatidic acid (PA or 1,2-diacyl-sn-glycerol 3-phosphate) by esterifying an acyl-group to the sn-2 position of the glycerol backbone. PA is then transferred to the inner mitochondrial membrane to continue cardiolipin synthesis. Fourth, magnesium-dependent phosphatidate cytidylyltransferase catalyzes the conversion of PA into CDP-diacylglycerol. Fifth, CDP-diacylglycerol--glycerol-3-phosphate 3-phosphatidyltransferase synthesizes phosphatidylglycerophosphate (PGP). Sixth, phosphatidylglycerophosphatase and protein-tyrosine phosphatase dephosphorylates PGP to form phosphatidylglycerol (PG). Last, cardiolipin synthase catalyzes the synthesis of cardiolipin by transferring a phosphatidyl group from a second CDP-diacylglycerol to PG. It requires a divalent metal cation cofactor.

## References
PMID 16678169, PMID 21173190, PMID 22409430, PMID 16460752, PMID 24549054, PMID 7772607, PMID 14702039, PMID 17974005